Nicotinate and nicotinamide metabolism in an organism or community that the file does not name
Subsystem of GFM_MEintmetabat1363_SEED_model (celawson87/reverseEcology), a genome-scale metabolic model of an organism or community that the file does not name. It holds 7 reactions and 7 genes.
The model file names no subsystems; reactions are grouped by the subsystem or pathway that their identifiers have in BiGG, VMH, KEGG or MetaCyc, so a group may be only a fragment of its pathway.

1. quinolinate synthase, EC 2.5.1.72
   Iminoaspartate + Glycerone-phosphate → Quinolinate + H+ + 2 H2O + Phosphate  (cytosol_0)
   Genes: kb|g.236098.CDS.435

2. ATP:nicotinamide-nucleotide adenylyltransferase, EC 2.7.7.1
   ATP + Nicotinate ribonucleotide ⇌ PPi + Deamido-NAD  (cytosol_0)
   Genes: kb|g.236098.CDS.853

3. Deamino-NAD+:ammonia ligase (AMP-forming), EC 6.3.1.5
   ATP + NH3 + Deamido-NAD → AMP + NAD + PPi  (cytosol_0)
   Genes: kb|g.236098.CDS.745

4. Deamido-NAD+:L-glutamine amido-ligase (AMP-forming), EC 6.3.5.1
   ATP + H2O + Deamido-NAD + L-Glutamine → AMP + NAD + PPi + L-Glutamate  (cytosol_0)
   Genes: kb|g.236098.CDS.745

5. Nicotinate D-ribonucleoside:orthophosphate ribosyltransferase, EC 2.4.2.1
   Nicotinate D-ribonucleoside + Phosphate ⇌ Ribose 1-phosphate + Niacin  (cytosol_0)
   Genes: kb|g.236098.CDS.60

6. N-Ribosylnicotinamide:orthophosphate ribosyltransferase, EC 2.4.2.1
   Phosphate + N-Ribosylnicotinamide ⇌ Ribose 1-phosphate + Nicotinamide  (cytosol_0)
   Genes: kb|g.236098.CDS.60

7. NADPH:NAD+ oxidoreductase (B-specific), EC 1.6.1.2
   NAD + NADPH ⇌ NADP + NADH  (cytosol_0)
   Genes: (kb|g.236098.CDS.881 or kb|g.236098.CDS.882) or kb|g.236098.CDS.880